A KEGG organism pathway
Organism: Staphylococcus aureus subsp. aureus SA268 (CA-MRSA) (Prokaryotes > Bacteria > Bacilli > Staphylococcus)
The steps and any description are KEGG's general ones. This genome's genes are matched to them by orthology.

[Genes]
SA268_1508: 5-formyltetrahydrofolate cyclo-ligase family protein [K01934; EC 6.3.3.2]
dfrB (SA268_1321): dihydrofolate reductase type I [K00287; EC 1.5.1.3]
glyA (SA268_2026): serine hydroxymethyltransferase [K00600; EC 2.1.2.1]
thyA (SA268_1322): thymidylate synthase [K00560; EC 2.1.1.45]

This pathway is Folate transport and metabolism - Staphylococcus aureus subsp. aureus SA268 (CA-MRSA).
KEGG pathway saug04981
Class: Organismal Systems > Digestive system
